model_Lplantarum (BioSystemsUM/merlinv4_paper): Aminobenzoate degradation
Organism: Lactiplantibacillus plantarum WCFS1
3 reactions and 2 genes.

reaction | equation | compartment | EC | gene rule | PMID
4-Carboxy-2-hydroxy-6-methoxy-6-oxohexa-2,4-dienoate <=> 2-Pyrone-4,6-dicarboxylate + Methanol | 4-Carboxy-2-hydroxy-6-methoxy-6-oxohexa-2,4-dienoate ⇌ 2-Pyrone-4,6-dicarboxylate + Methanol | inside | - | - | -
Benzoyl phosphate + H2O <=> Benzoate + Orthophosphate | H2O + Benzoyl phosphate ⇌ Benzoate + Orthophosphate | inside | 3.6.1.7 | lp_1554 | -
Gallate <=> 1,2,3-Trihydroxybenzene + CO2 | Gallate ⇌ 1,2,3-Trihydroxybenzene + CO2 | inside | 4.1.1.59 | lp_2945 | -

Genes: lp_1554, lp_2945